Respiration in Helicobacter pylori Hp P 25d
Subsystem of AGORA2 Helicobacter pylori Hp P 25d, a genome-scale metabolic model of Helicobacter pylori Hp P 25d, version 2.01. It holds 7 reactions and 7 genes.
Reactions are grouped by the subsystem they have in other AGORA2 strains.

1. ATP synthase (four protons for one ATP), periplasmatic
   ADP [cytoplasm] + 4 H+ [periplasm] + phosphate [cytoplasm] -> ATP [cytoplasm] + H2O [cytoplasm] + 3 H+ [cytoplasm]

2. cytochrome-c oxidase (2 protons), EC 1.9.3.1
   2 Ferrocytochrome C + 2 H+ + 0.5 O2 -> 2 Ferricytochrome c + H2O  (cytoplasm)
   Genes: AYS40_RS01805 or AYS40_RS01800 or AYS40_RS01795 or AYS40_RS01790
   MetaNetX MNXR68605

3. Cytochrome oxidase, proton pump (Menaquinol), periplasmatic
   4 H+ [cytoplasm] + Menaquinol 8 [cytoplasm] + 0.5 O2 [cytoplasm] -> H2O [cytoplasm] + 4 H+ [periplasm] + Menaquinone 8 [cytoplasm]

4. Fe2 NAD oxidoreductase
   2 Fe2+ + H+ + NAD+ <-> 2 Fe3+ + NADH  (cytoplasm)
   Genes: AYS40_RS03415
   MetaNetX MNXR7459

5. flavin reductase (NAD), EC 1.5.1.36, 1.5.1.41
   H+ + NADH + Riboflavin -> NAD+ + Reduced riboflavin  (cytoplasm)
   Genes: AYS40_RS04665
   MetaNetX MNXR82867

6. NADH dehydrogenase (ubiquinone-8 & 3.5 protons), periplasmatic
   4.5 H+ [cytoplasm] + NADH [cytoplasm] + Ubiquinone-8 [cytoplasm] -> 3.5 H+ [periplasm] + NAD+ [cytoplasm] + Ubiquinol-8 [cytoplasm]

7. sn-glycerol 3-phosphate:quinone oxidoreductase
   Glycerol 3-phosphate + Chinone <-> Dihydroxyacetone phosphate + Hydroquinone  (cytoplasm)
   Genes: WP_000401726.1